One subsystem of KBase model GCF_000313175.2, a genome-scale metabolic model of Leptospira santarosai serovar Shermani str. LT 821: 11 reactions and 11 genes.
The model file names no subsystems; reactions are grouped by the subsystem or pathway that their identifiers have in BiGG, VMH, KEGG or MetaCyc, so a group may be only a fragment of its pathway.

- 2-Oxoglutarate + L-histidinol-phosphate ⇌ L-Glutamate + imidazole acetol-phosphate in the cytosol. 5-Amino-2-oxopentanoate:2-oxoglutarate aminotransferase (EC 2.6.1.9), encoded by hisC [LSS_RS12135].
- ATP + PRPP → PPi + H+ + Phosphoribosyl-ATP in the cytosol. 1-(5-phospho-D-ribosyl)-ATP:diphosphate phospho-alpha-D-ribosyl-transferase (EC 2.4.2.17), encoded by hisG [LSS_RS11275] or LSS_RS15230.
- H2O + Phosphoribosyl-ATP → PPi + 2 H+ + Phosphoribosyl-AMP in the cytosol. Phosphoribosyl-ATP pyrophosphohydrolase (EC 3.6.1.31), encoded by LSS_RS13320 and hisE [LSS_RS14360].
- H2O + Phosphoribosyl-AMP ⇌ phosphoribosylformiminoaicar-phosphate in the cytosol. 1-(5-phospho-D-ribosyl)-AMP 1,6-hydrolase (EC 3.5.4.19), encoded by LSS_RS13320 and hisE [LSS_RS14360].
- H+ + phosphoribosylformiminoaicar-phosphate ⇌ phosphoribulosylformimino-AICAR-phosphate in the cytosol. N-(5'-Phospho-D-ribosylformimino)-5-amino-1- (5''-phospho-D-ribosyl)-4-imidazolecarboxamide ketol-isomerase (EC 5.3.1.16), encoded by hisA [LSS_RS16660].
- L-Glutamine + phosphoribulosylformimino-AICAR-phosphate → L-Glutamate + 2 H+ + D-erythro-imidazol-glycerol-phosphate + AICAR in the cytosol. Imidazole-glycerol-3-phosphate synthase (EC 2.4.2.-, 4.1.3.-, 4.3.2.10), encoded by hisH [LSS_RS10465] and hisF [LSS_RS06550] and hisH [LSS_RS16665].
- D-erythro-imidazol-glycerol-phosphate → H2O + imidazole acetol-phosphate in the cytosol. D-erythro-1-(Imidazol-4-yl)glycerol 3-phosphate hydro-lyase (EC 4.2.1.19), encoded by hisB [LSS_RS16670].
- H2O + NAD + Imidazole acetaldehyde → NADH + 2 H+ + 4-Imidazoleacetate in the cytosol. Imidazole acetaldehyde:NAD+ oxidoreductase (EC 1.2.1.3), encoded by LSS_RS14445.
- H2O + L-histidinol-phosphate → Phosphate + L-Histidinol in the cytosol. L-Histidinol-phosphate phosphohydrolase (EC 3.1.3.15), no gene assigned.
- NAD + L-Histidinol ⇌ NADH + H+ + L-Histidinal in the cytosol. L-Histidinol:NAD+ oxidoreductase (EC 1.1.1.23), encoded by hisD [LSS_RS06505].
- H2O + NAD + L-Histidinal → NADH + 2 H+ + L-Histidine in the cytosol. L-Histidinal:NAD+ oxidoreductase (EC 1.1.1.23), encoded by hisD [LSS_RS06505].

Genes: hisC, hisG, LSS_RS15230, hisD, LSS_RS13320, hisE, hisA, hisH, hisF, LSS_RS14445, hisB

Subsystem: Histidine metabolism